# Cardiolipin Biosynthesis CL(i-13:0/16:0/i-17:0/i-21:0) (PW321184)

Organism: Mus musculus
Category: Metabolic
Propagated by homology from PW237322

## Summary
Cardiolipin (CL) is an important component of the inner mitochondrial membrane where it constitutes about 20% of the total lipid composition. It is essential for the optimal function of numerous enzymes that are involved in mitochondrial energy metabolism (Wikipedia). Cardiolipin biosynthesis occurs mainly in the mitochondria, but there also exists an alternative synthesis route for CDP-diacylglycerol that takes place in the endoplasmic reticulum. This second route may supplement this pathway. All membrane-localized enzymes are coloured dark green in the image. First, dihydroxyacetone phosphate (or glycerone phosphate) from glycolysis is used by the cytosolic enzyme glycerol-3-phosphate dehydrogenase [NAD(+)] to synthesize sn-glycerol 3-phosphate. Second, the mitochondrial outer membrane enzyme glycerol-3-phosphate acyltransferase esterifies an acyl-group to the sn-1 position of sn-glycerol 3-phosphate to form 1-acyl-sn-glycerol 3-phosphate (lysophosphatidic acid or LPA). Third, the enzyme 1-acyl-sn-glycerol-3-phosphate acyltransferase converts LPA into phosphatidic acid (PA or 1,2-diacyl-sn-glycerol 3-phosphate) by esterifying an acyl-group to the sn-2 position of the glycerol backbone. PA is then transferred to the inner mitochondrial membrane to continue cardiolipin synthesis. Fourth, magnesium-dependent phosphatidate cytidylyltransferase catalyzes the conversion of PA into CDP-diacylglycerol. Fifth, CDP-diacylglycerol--glycerol-3-phosphate 3-phosphatidyltransferase synthesizes phosphatidylglycerophosphate (PGP). Sixth, phosphatidylglycerophosphatase and protein-tyrosine phosphatase dephosphorylates PGP to form phosphatidylglycerol (PG). Last, cardiolipin synthase catalyzes the synthesis of cardiolipin by transferring a phosphatidyl group from a second CDP-diacylglycerol to PG. It requires a divalent metal cation cofactor.

## Proteins
Glycerol-3-phosphate dehydrogenase [NAD(+)], cytoplasmic (Gpd1, P13707); Glycerol-3-phosphate dehydrogenase [NAD(+)], cytoplasmic (Gpd1, Q5DTS5); 1-Acyl-sn-glycerol-3-phosphate acyltransferase epsilon (Agpat5, Q9D1E8); 1-acyl-sn-glycerol-3-phosphate acyltransferase epsilon (Agpat5, Q8CGN6); Phosphatidate cytidylyltransferase 2 (Cds2, Q99L43); Phosphatidate cytidylyltransferase 2 (Cds2, Q6NSU1); CDP-diacylglycerol--glycerol-3-phosphate 3-phosphatidyltransferase, mitochondrial (Pgs1, Q8BHF7); CDP-diacylglycerol--glycerol-3-phosphate 3-phosphatidyltransferase, mitochondrial (Pgs1, Q8R4R7); Phosphatidylglycerophosphatase and protein-tyrosine phosphatase 1 (Ptpmt1, Q66GT5); Phosphatidylglycerophosphatase and protein-tyrosine phosphatase 1 (Ptpmt1, Q9D622); Glycerol-3-phosphate acyltransferase; Cardiolipin synthase

## Genes in the diagram
Gpam, Crls1

## Metabolites
CDP-DG(i-17:0/i-21:0); Coenzyme A; Cytidine monophosphate; Cytidine triphosphate; Dihydroxyacetone phosphate; Glycerol 3-phosphate; Hydrogen Ion; Isotridecanoyl-CoA; LysoPA(i-13:0/0:0); NAD; NADH; PG(16:0/16:0); Phosphate; Pyrophosphate; Water

## Reactions among these elements
1. Dihydroxyacetone phosphate + NADH => Glycerol 3-phosphate + NAD; catalysed by Glycerol-3-phosphate dehydrogenase [NAD(+)], cytoplasmic (Gpd1)
2. Isotridecanoyl-CoA + Glycerol 3-phosphate => Coenzyme A + LysoPA(i-13:0/0:0); catalysed by Glycerol-3-phosphate acyltransferase